I49 (AGStecher/OMM12-Resource): purine deoxyribonucleosides degradation I
Organism: Limosilactobacillus reuteri
13 reactions and 2 genes.

1. Adenosine aminohydrolase, EC 3.5.4.4
   H2O + H+ + Adenosine -> NH3 + Inosine  (cytosol)
   KEGG R01560; MetaNetX MNXR95432

2. inosine:phosphate alpha-D-ribosyltransferase, EC 2.4.2.1
   Phosphate + Inosine <-> Ribose 1-phosphate + HYXN  (cytosol)
   Genes: QQR15475_1
   KEGG R01863; MetaNetX MNXR103347

3. Deoxyinosine:orthophosphate ribosyltransferase, EC 2.4.2.2, 2.4.2.4
   Phosphate + Deoxyinosine <-> deoxyribose-1-phosphate + HYXN  (cytosol)
   Genes: QQR15475_1 or QQR15476_1
   KEGG R02748; MetaNetX MNXR103348

4. Deoxyguanosine:orthophosphate ribosyltransferase, EC 2.4.2.2, 2.4.2.4
   Phosphate + Deoxyguanosine <-> Guanine + deoxyribose-1-phosphate  (cytosol)
   Genes: QQR15475_1 or QQR15476_1
   KEGG R01969; MetaNetX MNXR103346

5. guanosine:phosphate alpha-D-ribosyltransferase, EC 2.4.2.1
   Phosphate + Guanosine <-> Ribose 1-phosphate + Guanine  (cytosol)
   Genes: QQR15475_1
   KEGG R02147; MetaNetX MNXR103345

6. Adenosine:phosphate alpha-D-ribosyltransferase, EC 2.4.2.1
   Phosphate + Adenosine <-> Adenine + Ribose 1-phosphate  (cytosol)
   Genes: QQR15475_1
   KEGG R01561; MetaNetX MNXR103343

7. Deoxyadenosine:orthophosphate ribosyltransferase, EC 2.4.2.1
   Phosphate + Deoxyadenosine <-> Adenine + deoxyribose-1-phosphate  (cytosol)
   Genes: QQR15475_1
   KEGG R02557; MetaNetX MNXR103344

8. deoxyuridine:orthophosphate 2-deoxy-D-ribosyltransferase, EC 2.4.2.2, 2.4.2.4
   Phosphate + Deoxyuridine <-> Uracil + deoxyribose-1-phosphate  (cytosol)
   Genes: QQR15475_1 or QQR15476_1
   KEGG R02484; MetaNetX MNXR97818

9. purine-nucleoside:phosphate ribosyltransferase, EC 2.4.2.1
   Phosphate + Nebularine <-> Ribose 1-phosphate + Purine  (cytosol)
   Genes: QQR15475_1
   KEGG R08368; MetaNetX MNXR103350

10. N-Ribosylnicotinamide:orthophosphate ribosyltransferase, EC 2.4.2.1
   Phosphate + N-Ribosylnicotinamide -> H+ + Ribose 1-phosphate + Nicotinamide  (cytosol)
   Genes: QQR15475_1
   KEGG R02294; MetaNetX MNXR103048

11. Nicotinate D-ribonucleoside:orthophosphate ribosyltransferase, EC 2.4.2.1
   Phosphate + Nicotinate D-ribonucleoside -> H+ + Ribose 1-phosphate + Niacin  (cytosol)
   Genes: QQR15475_1
   KEGG R02295; MetaNetX MNXR102011

12. Xanthosine:orthophosphate ribosyltransferase, EC 2.4.2.1
   Phosphate + Xanthosine -> Ribose 1-phosphate + XAN  (cytosol)
   Genes: QQR15475_1
   KEGG R02297; MetaNetX MNXR103349

13. Deoxyadenosine aminohydrolase, EC 3.5.4.4
   H2O + H+ + Deoxyadenosine -> NH3 + Deoxyinosine  (cytosol)
   KEGG R02556; MetaNetX MNXR97076

Genes: QQR15475_1, QQR15476_1